511145.12.PATRIC.KEGGprot.bhi (csbl/cdifficile_diet_interactions): Citrate cycle (TCA cycle)
Organism: an organism or community that the file does not name
12 reactions and 29 genes.
The model file names no subsystems; reactions are grouped by the subsystem or pathway that their identifiers have in BiGG, VMH, KEGG or MetaCyc, so a group may be only a fragment of its pathway.
Gene identifiers with a prefix, such as eco:b4153, appear to be sequence matches in KEGG and can belong to other species.

reaction | equation | compartment | EC | gene rule | PMID
Complex_II | Q + Succinate ⇌ Fumarate + QH2 | cytosol | 1.3.5.1 | eco:b4153 or eco:b4151 or ena:ECNA114_0657 or eco:b4154 or eco:b0723 or eco:b0722 or lpd:AYR62_15150 or eco:b0724 or eco:b4152 or artp:E5206_04625 or lhk:LHK_02418 | -
Fumarate Hydratase | L-Malate ⇌ H2O + Fumarate | cytosol | 4.2.1.2 | ccv:CCV52592_0433 or eco:b1611 or eco:b1612 or eco:b4122 | -
Succinate Thiokinase | ATP + CoA + Succinate ⇌ ADP + Phosphate + Succinyl-CoA | cytosol | 6.2.1.5 | eco:b0729 or eco:b0728 or mtt:Ftrac_1148 or cma:Cmaq_1221 | -
2-oxoacid dehydrogenase family protein | Succinyl-CoA + Dihydrolipoamide-E ⇌ S-Succinyldihydrolipoamide-E + CoA | cytosol | 2.3.1.61 | eco:b0727 | -
2-oxoglutarate dehydrogenase E1 component, putative / oxoglutarate decarboxylase, putative / alpha-ketoglutaric dehydrogenase, putative | 3-Carboxy-1-hydroxypropyl-ThPP + Enzyme N6-(lipoyl)lysine ⇌ TPP + S-Succinyldihydrolipoamide-E | cytosol | 1.2.4.2 | eco:b0726 | -
2-Oxoglutarate Dehydrogenase E1 Component, Putative / Oxoglutarate Decarboxylase, Putative / Alpha-Ketoglutaric Dehydrogenase, Putative | 2-Oxoglutarate + TPP + H+ → 3-Carboxy-1-hydroxypropyl-ThPP + CO2 | cytosol | 1.2.4.2 | eco:b0726 | -
Malate Dehydrogenase (Nad) | NAD + L-Malate ⇌ NADH + Oxaloacetate + H+ | cytosol | 1.1.1.299, 1.1.1.37 | eco:b3236 | -
Citrate Synthase | H2O + Acetyl-CoA + Oxaloacetate → CoA + H+ + Citrate | cytosol | 2.3.3.1, 2.3.3.16, 2.3.3.3 | eco:b0720 | -
Aconitate Hydratase | Citrate ⇌ H2O + cis-Aconitate | cytosol | 4.2.1.3, 4.2.1.4 | eco:b0118 or eco:b1276 or eco:b0771 or hyf:DTO96_101282 | -
Aconitate Hydratase, Cytoplasmic, Putative / Citrate Hydro-Lyase/Aconitase, Putative | cis-Aconitate + H2O ⇌ Isocitrate | cytosol | 4.2.1.3 | eco:b0118 or eco:b1276 or eco:b0771 or hyf:DTO96_101282 | -
Isocitrate:Nadp+ Oxidoreductase | Isocitrate + NADP ⇌ NADPH + H+ + Oxalosuccinate | cytosol | 1.1.1.42 | ecd:ECDH10B_1208 or eco:b1136 | -
IDH (ambiguous) | Oxalosuccinate + H+ → CO2 + 2-Oxoglutarate | cytosol | 1.1.1.42, 4.1.1.- | ecd:ECDH10B_1208 or eco:b1136 | -

Genes: ecd:ECDH10B_1208, eco:b1136, eco:b4153, eco:b4151, ena:ECNA114_0657, eco:b4154, eco:b0723, eco:b0722, lpd:AYR62_15150, eco:b0724, eco:b4152, artp:E5206_04625, lhk:LHK_02418, ccv:CCV52592_0433, eco:b1611, eco:b1612, eco:b4122, eco:b0729, eco:b0728, mtt:Ftrac_1148, cma:Cmaq_1221, eco:b0118, eco:b1276, eco:b0771, hyf:DTO96_101282, eco:b0720, eco:b3236, eco:b0727, eco:b0726